One subsystem of AGORA2 Staphylococcus aureus M1565, a genome-scale metabolic model of Staphylococcus aureus M1565, version 2.01: 11 reactions and 10 genes.

1. acyl-carrier protein synthase, EC 2.7.8.7
   apoprotein + CoA → acyl carrier protein + H+ + adenosine 3,5-bismonophosphate(4-)  (cytosol)
   Genes: UEQ_RS05835

2. 3-methyl-2-oxobutanoate hydroxymethyltransferase, EC 2.1.2.11
   3-methyl-2-oxobutanoate + H2O + 5,10-Methylenetetrahydrofolate → 2-Dehydropantoate + 5,6,7,8-Tetrahydrofolate  (cytosol)
   Genes: 1158505.3.841.peg

3. 2-dehydropantoate 2-reductase, EC 1.1.1.169
   2-Dehydropantoate + H+ + NADPH → NADP+ + (R)-Pantoate  (cytosol)
   Genes: 1158505.3.689.peg or 1158505.3.842.peg

4. pantothenate synthase, EC 6.3.2.1
   beta-alanine + ATP + (R)-Pantoate → AMP + H+ + (R)-Pantothenate + Diphosphate  (cytosol)
   Genes: 1158505.3.840.peg

5. Pantothenate Kinase, EC 2.7.1.33
   ATP + (R)-Pantothenate → D-4-Phosphopantothenate + ADP + H+  (cytosol)
   Genes: 1158505.3.382_8.peg

6. Phosphopantothenate-Cysteine Ligase, EC 6.3.2.-, 6.3.2.5
   D-4-Phosphopantothenate + ATP + L-cysteine → N-((R)-4-Phosphopantothenoyl)-L-cysteine + AMP + H+ + Diphosphate  (cytosol)
   Genes: UEQ_RS14900

7. Phosphopantothenoylcysteine Decarboxylase, EC 4.1.1.36
   N-((R)-4-Phosphopantothenoyl)-L-cysteine + H+ → CO2 + Pantetheine 4-phosphate  (cytosol)
   Genes: 1158505.3.2136.peg

8. Phosphopantetheine Adenylyltransferase (Ec 2.7.7.3)
   ATP + H+ + Pantetheine 4-phosphate → Dephospho-CoA + Diphosphate  (cytosol)
   Genes: 1158505.3.2006_15.peg

9. Dephospho Coenzyme A Kinase, EC 2.7.1.24
   ATP + Dephospho-CoA → ADP + CoA + H+  (cytosol)
   Genes: 1158505.3.31_12.peg

10. ATP:Pantothenate 4-Phosphotransferase, EC 2.7.1.33
   ATP + pantetheine ⇌ ADP + H+ + Pantetheine 4-phosphate  (cytosol)
   Genes: 1158505.3.382_8.peg

11. (R)-4-Phosphopantothenate:L-Cysteine Ligase Ec:6.3.2.5
   D-4-Phosphopantothenate + CTP + L-cysteine → N-((R)-4-Phosphopantothenoyl)-L-cysteine + CMP + H+ + Diphosphate  (cytosol)
   Genes: 1158505.3.2136.peg

Genes: UEQ_RS05835, 1158505.3.31_12.peg, 1158505.3.689.peg, 1158505.3.842.peg, 1158505.3.841.peg, 1158505.3.840.peg, 1158505.3.382_8.peg, 1158505.3.2136.peg, UEQ_RS14900, 1158505.3.2006_15.peg

Subsystem: CoA synthesis